A KEGG organism pathway
Organism: Wolbachia endosymbiont of Aedes aegypti (Prokaryotes > Bacteria > Alphaproteobacteria > Wolbachia)
The steps and any description are KEGG's general ones. This genome's genes are matched to them by orthology.

## Reaction sequence 1
1. L-Glutamate => gamma-L-Glutamyl-L-cysteine. ATP + L-Glutamate + L-Cysteine <=> ADP + Orthophosphate + gamma-L-Glutamyl-L-cysteine (R00894, EC 6.3.2.2). Catalysed by glutamate---cysteine ligase: gshA (L0Z57_05885).
2. gamma-L-Glutamyl-L-cysteine => Glutathione. ATP + gamma-L-Glutamyl-L-cysteine + Glycine <=> ADP + Orthophosphate + Glutathione (R00497, EC 6.3.2.3). Catalysed by glutathione synthase: gshB (L0Z57_01590).

## Further reactions
Cys-Gly => Glycine + L-Cysteine. Cys-Gly + H2O <=> L-Cysteine + Glycine (R00899, EC 3.4.11.1). Catalysed by leucyl aminopeptidase: L0Z57_00255.
RX + Glutathione => R-S-Glutathione. RX + Glutathione <=> Halide + R-S-Glutathione (R03522, EC 2.5.1.18). Catalysed by glutathione S-transferase: L0Z57_05270.
R-S-Cysteinylglycine => S-Substituted L-cysteine + Glycine. R-S-Cysteinylglycine + H2O <=> S-Substituted L-cysteine + Glycine (R04951, EC 3.4.11.1). Catalysed by leucyl aminopeptidase: L0Z57_00255.
NADP+ => NADPH. Isocitrate + NADP+ <=> 2-Oxoglutarate + CO2 + NADPH + H+ (R00267, EC 1.1.1.42). Catalysed by isocitrate dehydrogenase: icd (L0Z57_03930).

This pathway is Glutathione metabolism - Wolbachia endosymbiont of Aedes aegypti.
KEGG pathway weg00480
Class: Metabolism > Metabolism of other amino acids

## Modules complete in this genome
Glutathione biosynthesis, glutamate => glutathione (M00118)
